One subsystem of Tepidimicrobiaceae_MAG_11_testmultiplegenomes (TheMEMOLab/SalmonMicrobialGenomeAtlas_SMGA), a genome-scale metabolic model of an organism or community that the file does not name: 11 reactions and 7 genes.
The model file names no subsystems; reactions are grouped by the subsystem or pathway that their identifiers have in BiGG, VMH, KEGG or MetaCyc, so a group may be only a fragment of its pathway.

1. 1 Deoxy D xylulose 5 phosphate isomeroreductase, EC 1.1.1.267
   H+ + Nicotinamide adenine dinucleotide phosphate - reduced + 1-deoxy-D-xylulose 5-phosphate => Nicotinamide adenine dinucleotide phosphate + 2-C-methyl-D-erythritol 4-phosphate  (cytosol)
   Genes: unknown gene

2. CTP 2 C Methyl D erythritol 4 phosphate cytidylyltransferase, EC 2.7.7.60
   CTP + 2-C-methyl-D-erythritol 4-phosphate => Diphosphate + 4-(cytidine 5'-diphospho)-2-C-methyl-D-erythritol  (cytosol)
   Genes: Tepidimicrobiaceae_MAG_11__testmultiplegenomes.RAST.CDS.869

3. ATP 4 Cytidine 5 diphospho 2 C methyl D erythritol 2 phosphotransferase, EC 2.7.1.148
   ATP + 4-(cytidine 5'-diphospho)-2-C-methyl-D-erythritol => H+ + ADP + 2-phospho-4-(cytidine 5'-diphospho)-2-C-methyl-D-erythritol  (cytosol)
   Genes: Tepidimicrobiaceae_MAG_11__testmultiplegenomes.RAST.CDS.876

4. 2 Phospho 4 cytidine 5 diphospho 2 C methyl D erythritol CMP lyase cyclizing, EC 4.6.1.12
   2-phospho-4-(cytidine 5'-diphospho)-2-C-methyl-D-erythritol <=> CMP + 2-C-methyl-D-erythritol 2,4-cyclodiphosphate  (cytosol)
   Genes: Tepidimicrobiaceae_MAG_11__testmultiplegenomes.RAST.CDS.868

5. isopentenyl diphosphate NADP plus oxidoreductase, EC 1.17.1.2
   H+ + Nicotinamide adenine dinucleotide phosphate - reduced + 1-hydroxy-2-methyl-2-(E)-butenyl 4-diphosphate => H2O + Nicotinamide adenine dinucleotide phosphate + Isopentenyl diphosphate  (cytosol)
   Genes: Tepidimicrobiaceae_MAG_11__testmultiplegenomes.RAST.CDS.1055

6. Isopentenyl diphosphate delta3 delta2 isomerase, EC 5.3.3.2
   Isopentenyl diphosphate <=> Dimethylallyl diphosphate  (cytosol)
   Genes: Tepidimicrobiaceae_MAG_11__testmultiplegenomes.RAST.CDS.1290

7. GPPSYN RXN, EC 2.5.1.1
   Isopentenyl diphosphate + Dimethylallyl diphosphate => H+ + Diphosphate + Geranyl diphosphate  (cytosol)
   Genes: unknown gene

8. Geranyl diphosphate isopentenyl diphosphate geranyltrans transferase, EC 2.5.1.10
   Isopentenyl diphosphate + Geranyl diphosphate => H+ + Diphosphate + Farnesyl diphosphate  (cytosol)
   Genes: Tepidimicrobiaceae_MAG_11__testmultiplegenomes.RAST.CDS.554

9. 2E 6E farnesyl diphosphate isopentenyl diphosphate farnesyltranstransferase adding 4 isopentenyl units, EC 2.5.1.30
   4 Isopentenyl diphosphate + Farnesyl diphosphate => 4 H+ + 4 Diphosphate + All-trans-Heptaprenyl diphosphate  (cytosol)
   Genes: Tepidimicrobiaceae_MAG_11__testmultiplegenomes.RAST.CDS.531

10. 2E 6E farnesyl diphosphate isopentenyl diphosphate cistransferase adding 8 isopentenyl units, EC 2.5.1.31
   7 Isopentenyl diphosphate + Trans,trans,cis-Geranylgeranyl diphosphate => 7 H+ + 7 Diphosphate + Undecaprenyl diphosphate  (cytosol)
   Genes: unknown gene

11. R08210, EC 1.17.1.2
   H+ + Nicotinamide adenine dinucleotide - reduced + 1-hydroxy-2-methyl-2-(E)-butenyl 4-diphosphate => H2O + Nicotinamide adenine dinucleotide + Dimethylallyl diphosphate  (cytosol)
   Genes: Tepidimicrobiaceae_MAG_11__testmultiplegenomes.RAST.CDS.1055

Subsystem: Terpenoid backbone biosynthesis